O-glycan metabolism in Homo sapiens
Subsystem of blankName (saracardoso/Metabolic_Models), a genome-scale metabolic model of Homo sapiens. It holds 19 reactions and 33 genes.

- [protein] + serine -> [protein]-L-serine + H2O in the cytosol. MAR07197, no gene assigned. Closed in the default model.
- [protein]-L-serine + UDP-N-acetyl-D-galactosamine -> H+ + Tn-antigen + UDP in the Golgi apparatus. MAR07436 (EC 2.4.1.41), encoded by GALNT16 or GALNTL5 or GALNT7 or GALNT18 or GALNT3 or GALNT12 or GALNT8 or GALNT15 or GALNT5 or GALNT6 or GALNT1 or GALNT2 or GALNT13 or GALNT14 or GALNT10 or GALNTL6 or GALNT11 or GALNT9 or GALNT17 or GALNT4 or POC1B-GALNT4.
- Tn-antigen + UDP-N-acetylglucosamine -> core 3 + H+ + UDP in the Golgi apparatus. MAR07174 (EC 2.4.1.147), encoded by B3GNT6.
- core 3 + UDP-N-acetylglucosamine -> core 4 + H+ + UDP in the Golgi apparatus. MAR07175 (EC 2.4.1.148), encoded by GCNT3 or B3GNT6.
- Tn-antigen + UDP-N-acetylglucosamine -> G00031 + H+ + UDP in the Golgi apparatus. MAR07180 (EC 2.4.1.102), encoded by GCNT3 or GCNT4 or GCNT1.
- G00031 + UDP-galactose -> G00032 + H+ + UDP in the Golgi apparatus. MAR07181 (EC 2.4.1.-), encoded by B4GALT5.
- CMP-N-acetylneuraminate + Tn-antigen -> CMP + H+ + sialyl-Tn antigen in the Golgi apparatus. MAR07183 (EC 2.4.99.3), encoded by ST6GALNAC1.
- Tn-antigen + UDP-galactose -> H+ + T-antigen + UDP in the Golgi apparatus. MAR07438 (EC 2.4.1.122), encoded by C1GALT1 or C1GALT1C1.
- CMP-N-acetylneuraminate + T-antigen -> CMP + H+ + sialyl-T antigen in the Golgi apparatus. MAR07171 (EC 2.4.99.4), encoded by ST3GAL1 or ST3GAL4 or ST3GAL2.
- CMP-N-acetylneuraminate + sialyl-T antigen -> CMP + disialyl-T antigen + H+ in the Golgi apparatus. MAR07172 (EC 2.4.99.3), encoded by ST6GALNAC1.
- T-antigen + UDP-N-acetylglucosamine -> core 2 + H+ + UDP in the Golgi apparatus. MAR07440 (EC 2.4.1.102), encoded by GCNT3 or GCNT4 or GCNT1.
- core 2 + UDP-N-acetylglucosamine -> glcnac-alpha-1,4-core 2 + H+ + UDP in the Golgi apparatus. MAR08255 (EC 2.4.1.-), encoded by A4GNT. Closed in the default model.
- T-antigen + UDP-N-acetylglucosamine -> glcnac-alpha-1,4-core 1 + H+ + UDP in the Golgi apparatus. MAR08254 (EC 2.4.1.-), encoded by A4GNT. Closed in the default model.
- Tn-antigen + UDP-N-acetyl-D-galactosamine -> core 5 + H+ + UDP in the Golgi apparatus. MAR08256, no gene assigned. Closed in the default model.
- Tn-antigen + UDP-N-acetylglucosamine -> core 6 + H+ + UDP in the Golgi apparatus. MAR08257, encoded by GCNT1.
- core 6 + UDP-galactose -> F1alpha + H+ + UDP in the Golgi apparatus. MAR08258, no gene assigned.
- Tn-antigen + UDP-N-acetyl-D-galactosamine -> core 7 + H+ + UDP in the Golgi apparatus. MAR08260, no gene assigned. Closed in the default model.
- Tn-antigen + UDP-galactose -> core 8 + H+ + UDP in the Golgi apparatus. MAR08261, no gene assigned. Closed in the default model.
- UDP-N-acetyl-D-galactosamine + Protein-Linked Serine Or Threonine Residue (O-Glycosylation Site) -> H+ + Tn-antigen + UDP in the Golgi apparatus. Galnac Transferase, Golgi Apparatus (EC 2.4.1.41), encoded by GALNT7 or GALNT3 or GALNT12 or GALNT8 or GALNT15 or GALNT5 or GALNT6 or GALNT1 or GALNT2 or GALNT13 or GALNT14 or GALNT10 or GALNT11 or GALNT9 or GALNT4. PMID 10767557, 12417297, 12507512, 12634319, 15147861, 9765313.